Reactions with no subsystem in Rhodobacter capsulatus (strain ATCC BAA-309 / NBRC 16581 / SB1003) (part 1 of 6)
Subsystem of Path2Models BMID000000141391, a genome-scale metabolic model of Rhodobacter capsulatus (strain ATCC BAA-309 / NBRC 16581 / SB1003). It holds 848 reactions and 596 genes.

- prop-2-ynal + pyrroloquinoline quinol(3-) <=> prop-2-yn-1-ol + pyrroloquinoline quinone in the intracellular. R05062 (EC 1.1.2.8, 1.1.99.8), encoded by RCAP_RS06900 or RCAP_RS08215.
- H2O + cystathionine <=> homocysteine zwitterion + NH4(+) + pyruvate in the intracellular. Cystathionine L-homocysteine-lyase (deaminating) (EC 4.4.1.8), encoded by RCAP_RS16815.
- 2 H(+) + H2O + dioxygen + 4-Imidazolone-5-propanoate <=> NH4(+) + formate + 4-oxoglutaramate in the intracellular. MNXR63351_i, no gene assigned.
- H(+) + formate <=> CO(2) + H2 in the intracellular. R09094, encoded by RCAP_RS14990 or fdhF or RCAP_RS15005 or RCAP_RS15010 or MetaCyc_GJIY_2885_MONOMER.
- CoA + pyruvate + NAD(+) <=> NADH(2-) + CO(2) + acetyl-CoA(4-) in the intracellular. pyruvate:NAD+ 2-oxidoreductase (CoA-acetylating) (EC 1.2.1.-, 1.2.1.51, 1.2.4.1, 1.8.1.4, 2.3.1.12), encoded by lpdA or lpdA or RCAP_RS08440 or RCAP_RS08445 or pdhA or RCAP_RS10945 or pflB or MetaCyc_GJIY_739_MONOMER.
- acetyl-CoA(4-) + Carboxybiotin-carboxyl-carrier protein <=> malonyl-CoA(5-) + Holo-[carboxylase] in the intracellular. Acetyl-CoA:carbon-dioxide ligase (ADP-forming) (EC 6.4.1.2), encoded by accD or accB or accC or RCAP_RS15640.
- ATP + bicarbonate + Holo-[carboxylase] <=> Carboxybiotin-carboxyl-carrier protein + ADP + phosphate in the intracellular. biotin-carboxyl-carrier-protein:carbon-dioxide ligase (ADP-forming) (EC 6.3.4.14), encoded by accC or accD or accB or RCAP_RS15640.
- H(+) + CoA + pyruvate + an oxidized flavodoxin <=> CO(2) + acetyl-CoA(4-) + a reduced flavodoxin in the intracellular. MNXR20673_i (EC 1.2.99.-), encoded by MetaCyc_GJIY_1753_MONOMER.
- H2O + dGTP(3-) + an oxidized flavodoxin <=> a reduced flavodoxin + GTP in the intracellular. MNXR24366_i, no gene assigned.
- H2O + dATP + an oxidized flavodoxin <=> ATP + a reduced flavodoxin in the intracellular. MNXR24365_i, no gene assigned.
- S-adenosyl-L-methionine + a reduced flavodoxin + a [formate C acetyltransferase]-glycine <=> a [formate C acetyltransferase]-glycin -2-yl radical + a flavodoxin semiquinone + 5'-deoxyadenosine + L-methionine zwitterion in the intracellular. MNXR49917_i (EC 1.97.1.4), encoded by MetaCyc_GJIY_2227_MONOMER or MetaCyc_GJIY_2905_MONOMER or MetaCyc_GJIY_3388_MONOMER.
- 3 H(+) + 5'-deoxyadenosine + formate + L-methionine zwitterion + 4-amino-2-methyl-5-phosphonatomethylpyrimidine(2-) + carbon monoxide <=> S-adenosyl-L-methionine + 5-amino-1-(5-phosphonato-D-ribosyl)imidazol-3-ium in the intracellular. MNXR57577_i (EC 4.1.99.17), no gene assigned.
- H(+) + precorrin-3A(7-) + S-adenosyl-L-homocysteine <=> S-adenosyl-L-methionine + precorrin-2(7-) in the intracellular. MNXR4115_i (EC 2.1.1.130), encoded by MetaCyc_GJIY_2075_MONOMER.
- S-adenosyl-L-homocysteine + precorrin-2(7-) <=> S-adenosyl-L-methionine + precorrin-1(8-) in the intracellular. MNXR6043_i (EC 2.1.1.107), encoded by MetaCyc_GJIY_1620_MONOMER or MetaCyc_GJIY_2069_MONOMER.
- H(+) + S-adenosyl-L-homocysteine + precorrin-1(8-) <=> S-adenosyl-L-methionine + uroporphyrinogen III(8-) in the intracellular. S-adenosyl-L-methionine:uroporphyrinogen-III C-methyltransferase (EC 2.1.1.107), encoded by MetaCyc_GJIY_1620_MONOMER or MetaCyc_GJIY_2069_MONOMER.
- 2 H(+) + precorrin-4(8-) + S-adenosyl-L-homocysteine <=> S-adenosyl-L-methionine + precorrin-3B in the intracellular. MNXR36765_i (EC 2.1.1.131), encoded by MetaCyc_GJIY_2074_MONOMER.
- H2O + NAD(+) + precorrin-3B <=> H(+) + NADH(2-) + precorrin-3A(7-) + dioxygen in the intracellular. MNXR37261_i (EC 1.14.13.83), encoded by MetaCyc_GJIY_2063_MONOMER.
- H2O + prop-2-ynal + NAD(+) <=> 2 H(+) + NADH(2-) + propynoate in the intracellular. 2-Propyn-1-al:NAD+ oxidoreductase (EC 1.2.1.3), encoded by RCAP_RS01450 or RCAP_RS02745 or amaB or RCAP_RS10010.
- CoA + 2-oxoglutarate + NAD(+) <=> NADH(2-) + CO(2) + succinyl-CoA(5-) in the intracellular. 2-Oxoglutarate dehydrogenase complex (EC 1.2.1.52, 1.2.4.2, 1.8.1.4, 2.3.1.61), encoded by RCAP_RS03635 or odhB or lpdA or lpdA.
- 2 H(+) + 2-oxoglutarate + Enzyme N6-(lipoyl)lysine <=> CO(2) + [Dihydrolipoyllysine-residue succinyltransferase] S-succinyldihydrolipoyllysine in the intracellular. 2-oxoglutarate:[dihydrolipoyllysine-residue succinyltransferase]-lipoyllysine 2-oxidoreductase (decarboxylating, acceptor-succinylating) (EC 1.2.4.2), encoded by RCAP_RS03635 or odhB or lpdA or lpdA.
- NAD(+) + (2R,3S)-3-isopropylmalate(2-) <=> NADH(2-) + CO(2) + 4-methyl-2-oxopentanoate in the intracellular. RXN-13158.c (EC 1.1.1.85), encoded by leuB or MetaCyc_GJIY_85_MONOMER.
- H(+) + 4-methyl-2-oxopentanoate + an [apo BCAA dehydrogenase E2 protein] N6-lipoyl-L-lysine <=> a [apo BCAA dehydrogenase E2 protein] N6-S-[3-methylbutanoyl]dihydrolipoyl-L-lysine + CO(2) in the intracellular. MNXR61998_i (EC 1.2.4.4), no gene assigned.
- a [apo BCAA dehydrogenase E2 protein] N6-S-[3-methylbutanoyl]dihydrolipoyl-L-lysine + CoA <=> an [apo BCAA dehydrogenase E2 protein] N6-dihydrolipoyl-L-lysine + isovaleryl-CoA in the intracellular. MNXR61993_i (EC 2.3.1.168), no gene assigned.
- 2-methylbutanoyl-CoA + an [apo BCAA dehydrogenase E2 protein] N6-dihydrolipoyl-L-lysine <=> [lipoamide acyltransferase] N6-S-[2-methylbutanoyl]dihydrolipoyl-L-lysine + CoA in the intracellular. MNXR37192_i (EC 2.3.1.168), no gene assigned.
- (S)-3-methyl-2-oxovalerate + an [apo BCAA dehydrogenase E2 protein] N6-lipoyl-L-lysine <=> [lipoamide acyltransferase] N6-S-[2-methylbutanoyl]dihydrolipoyl-L-lysine + CO(2) in the intracellular. MNXR20554_i (EC 1.2.4.4), no gene assigned.
- H(+) + pyruvate <=> CO(2) + acetaldehyde in the intracellular. pyruvate carboxy-lyase (acetaldehyde-forming) (EC 4.1.1.1, 4.1.1.7, 4.1.1.72, 4.1.1.74, 4.1.1.82), encoded by MetaCyc_GJIY_2335_MONOMER.
- 4-fluoro-L-threonine zwitterion + acetaldehyde <=> L-threonine zwitterion + fluoroacetaldehyde in the intracellular. fluoroacetaldehyde:L-threonine aldehydetransferase (EC 2.2.1.8), no gene assigned.
- H2O + fluoroacetaldehyde + NAD(+) <=> 2 H(+) + NADH(2-) + fluoroacetate in the intracellular. fluoroacetaldehyde:NAD+ oxidoreductase (EC 1.2.1.69), no gene assigned.
- 3 H(+) + 2 NADH(2-) + L-histidine zwitterion <=> L-histidinol(1+) + H2O + 2 NAD(+) in the intracellular. L-Histidinol:NAD+ oxidoreductase (EC 1.1.1.23), encoded by hisD or MetaCyc_GJIY_2590_MONOMER.
- H2O + NAD(+) + 3-dimethylsulfoniopropionaldehyde <=> 2 H(+) + NADH(2-) + S,S-dimethyl-beta-propiothetin in the intracellular. MNXR24001_i (EC 1.2.1.3), encoded by MetaCyc_GJIY_2045_MONOMER or MetaCyc_GJIY_2477_MONOMER.
- H2O + D-glyceraldehyde 3-phosphate + NAD(+) <=> 2 H(+) + NADH(2-) + 3-phospho-D-glycerate in the intracellular. MNXR22555_i (EC 1.2.1.3), encoded by MetaCyc_GJIY_2045_MONOMER or MetaCyc_GJIY_2477_MONOMER.
- 2 H(+) + NADH(2-) + (2-trans-6-trans)-farnesoate <=> (2E,6E)-farnesal + H2O + NAD(+) in the intracellular. MNXR62414_i (EC 1.2.1.3), encoded by MetaCyc_GJIY_2045_MONOMER or MetaCyc_GJIY_2477_MONOMER.
- H2O + octanal + NAD(+) <=> 2 H(+) + NADH(2-) + octanoate in the intracellular. MNXR20704_i (EC 1.2.1.3), encoded by MetaCyc_GJIY_291_MONOMER or MetaCyc_GJIY_555_MONOMER or MetaCyc_GJIY_1396_MONOMER or MetaCyc_GJIY_2045_MONOMER or MetaCyc_GJIY_2477_MONOMER.
- NADH(2-) + H2O <=> (6R)-6beta-hydroxy-1,4,5,6-tetrahydronicotinamide adenine dinucleotide in the intracellular. MNXR22349_i, no gene assigned.
- H2O + dimethyl sulfide + NAD(+) <=> H(+) + NADH(2-) + dimethyl sulfoxide in the intracellular. MNXR23982_i, encoded by MetaCyc_GJIY_2307_MONOMER or MetaCyc_GJIY_2308_MONOMER or MetaCyc_GJIY_2309_MONOMER.
- H2O + dimethyl sulfide + a menaquinone <=> a menaquinol + dimethyl sulfoxide in the intracellular. MNXR52032_i (EC 1.8.5.3), encoded by MetaCyc_GJIY_2307_MONOMER or MetaCyc_GJIY_2308_MONOMER or MetaCyc_GJIY_2309_MONOMER.
- protoporphyrinogen(2-) + 3 a menaquinone <=> 3 a menaquinol + Protoporphyrin in the intracellular. MNXR63934_i (EC 1.3.5.3), no gene assigned.
- a menaquinol + oxaloacetate <=> a menaquinone + (S)-malate in the intracellular. MNXR52452_i (EC 1.1.5.4), no gene assigned.
- H2O + trimethylamine + a menaquinone <=> H(+) + a menaquinol + trimethylamine N-oxide in the intracellular. MNXR52433_i (EC 1.7.2.3), encoded by MetaCyc_GJIY_2885_MONOMER or MetaCyc_GJIY_2887_MONOMER.
- 2 H(+) + H2 + a menaquinone <=> 2 H(+) + a menaquinol in the intracellular. MNXR63898_i (EC 1.12.99.6), encoded by MetaCyc_GJIY_777_MONOMER or MetaCyc_GJIY_778_MONOMER or MetaCyc_GJIY_780_MONOMER or MetaCyc_GJIY_781_MONOMER or MetaCyc_GJIY_782_MONOMER.
- succinate(2-) + a menaquinone <=> a menaquinol + fumarate(2-) in the intracellular. MNXR52112_i (EC 1.3.5.4), encoded by MetaCyc_GJIY_746_MONOMER.
- AH2 + fumarate(2-) <=> succinate(2-) + an oxidized electron acceptor in the intracellular. succinate:acceptor oxidoreductase (EC 1.3.99.1), encoded by sdhC or sdhD or sdhA or sdhB or MetaCyc_GJIY_744_MONOMER or MetaCyc_GJIY_745_MONOMER or MetaCyc_GJIY_746_MONOMER or MetaCyc_GJIY_749_MONOMER.
- H(+) + 2-acetyllactate + an oxidized electron acceptor <=> CO(2) + butane-2,3-dione + AH2 in the intracellular. MNXR63289_i, no gene assigned.
- 2 H(+) + ascorbate + an oxidized electron acceptor <=> AH2 + Ascorbate radical in the intracellular. MNXR62255_i, no gene assigned.
- H2O + hydroxylamine + an oxidized electron acceptor <=> NH4(+) + AH2 + dioxygen in the intracellular. ammonia monooxygenase (EC 1.14.99.39), no gene assigned.
- pyruvate + AH2 <=> (R)-lactate + an oxidized electron acceptor in the intracellular. (R)-2-hydroxy-acid:acceptor 2-oxidoreductase (EC 1.1.99.6), encoded by MetaCyc_GJIY_811_MONOMER.
- AH2 <=> an oxidized electron acceptor + H2 in the intracellular. hydrogen:(acceptor) oxidoreductase (EC 1.12.1.2, 1.12.2.1, 1.12.99.6), encoded by MetaCyc_GJIY_777_MONOMER or MetaCyc_GJIY_778_MONOMER or MetaCyc_GJIY_780_MONOMER or MetaCyc_GJIY_781_MONOMER or MetaCyc_GJIY_782_MONOMER.
- H2O + 3-demethylubiquinol-8 + an oxidized electron acceptor <=> 5-methoxy-2-methyl-3-octaprenylhydroquinone + AH2 + dioxygen in the intracellular. MNXR62055_i (EC 1.14.-.-), encoded by MetaCyc_GJIY_3375_MONOMER.
- H(+) + 5-methoxy-2-methyl-3-octaprenylhydroquinone + S-adenosyl-L-homocysteine <=> S-adenosyl-L-methionine + 6-methoxy-2-octaprenylhydroquinone in the intracellular. MNXR36762_i (EC 2.1.1.201), encoded by MetaCyc_GJIY_3584_MONOMER.
- H2O + NADP(+) + 6-methoxy-2-octaprenylhydroquinone <=> H(+) + 2-methoxy-6-(all-trans-octaprenyl)phenol + dioxygen + NADPH in the intracellular. MNXR36761_i (EC 1.14.13.-), encoded by MetaCyc_GJIY_3375_MONOMER.
- 2 Fe(2+) + 2 dioxygen <=> 2 Fe(3+) + 2 superoxide in the intracellular. MNXR22215_i, no gene assigned.
- H(+) + Fe(2+) + hydrogen peroxide <=> Fe(3+) + H2O + hydroxyl in the intracellular. MNXR62621_i, no gene assigned.
- H(+) + 8-oxo-dGTP <=> dGTP(3-) + hydroxyl in the intracellular. MNXR62372_i, no gene assigned.
- H(+) + 8-oxo-GTP <=> GTP + hydroxyl in the intracellular. MNXR62371_i, no gene assigned.
- 2 H(+) + 2 superoxide <=> hydrogen peroxide + dioxygen in the intracellular. superoxide:superoxide oxidoreductase (EC 1.15.1.1), encoded by MetaCyc_GJIY_2339_MONOMER.
- 2 H(+) + NADH(2-) + 4-chlorosalicylate + dioxygen <=> CO(2) + H2O + 4-chlorocatechol + NAD(+) in the intracellular. MNXR24084_i (EC 1.14.13.1), encoded by MetaCyc_GJIY_2459_MONOMER.
- 2 H(+) + NADH(2-) + 5-chlorosalicylate + dioxygen <=> CO(2) + H2O + 4-chlorocatechol + NAD(+) in the intracellular. MNXR24085_i (EC 1.14.13.1), encoded by MetaCyc_GJIY_2459_MONOMER.
- H(+) + a 2-oxocarboxylate <=> CO(2) + aldehyde in the intracellular. 2-oxo-acid carboxy-lyase (aldehyde-forming) (EC 4.1.1.1), encoded by MetaCyc_GJIY_2335_MONOMER.
- H(+) + aldehyde + NADPH <=> NADP(+) + a primary alcohol in the intracellular. primary_alcohol:NADP+ oxidoreductase (EC 1.1.1.2, 1.1.1.71), encoded by MetaCyc_GJIY_489_MONOMER or MetaCyc_GJIY_885_MONOMER or MetaCyc_GJIY_3194_MONOMER or MetaCyc_GJIY_3681_MONOMER.
- H(+) + fatty acid anion + a primary alcohol <=> carboxylic ester + H2O in the intracellular. Carboxylic-ester hydrolase (EC 3.1.1.1), encoded by MetaCyc_GJIY_2222_MONOMER.
- a primary alcohol + phosphate <=> phosphate monoester (0) + H2O in the intracellular. phosphate-monoester phosphohydrolase (EC 3.1.3.1, 3.1.3.2), encoded by MetaCyc_GJIY_138_MONOMER.
- H2O + glycerol 1-phosphodiester <=> H(+) + sn-glycerol 3-phosphate(2-) + a primary alcohol in the intracellular. Glycerophosphodiester glycerophosphohydrolase (EC 3.1.4.46), encoded by MetaCyc_GJIY_3466_MONOMER.
- [protein]-disulfide + H2O + a primary alcohol <=> alkyl hydroperoxide + 2 peptidyl-cysteine in the intracellular. MNXR61450_i (EC 1.11.1.15), encoded by MetaCyc_GJIY_1575_MONOMER or MetaCyc_GJIY_3325_MONOMER or MetaCyc_GJIY_3464_MONOMER.
- thioredoxin + alkyl hydroperoxide <=> thioredoxin disulfide + H2O + a primary alcohol in the intracellular. MNXR63926_i (EC 1.11.1.15), encoded by MetaCyc_GJIY_1575_MONOMER or MetaCyc_GJIY_3325_MONOMER or MetaCyc_GJIY_3464_MONOMER.
- H2O + an oxidized flavoprotein + a primary alcohol <=> a reduced flavoprotein + A + dioxygen in the intracellular. alkane,reduced-flavoprotein:oxygen oxidoreductase (RH-hydroxylating) (EC 1.14.14.1), encoded by MetaCyc_GJIY_2466_MONOMER or MetaCyc_GJIY_3298_MONOMER or MetaCyc_GJIY_3300_MONOMER.
- an N-acetyl-β-D-hexosaminide + H2O <=> an N-acetyl-β-D-hexosamine + A in the intracellular. MNXR61712_i (EC 3.2.1.52), encoded by MetaCyc_GJIY_869_MONOMER.
- H2O + ammoniodiacetate + flavin mononucleotide + glyoxylate <=> FMNH2 + dioxygen + nitrilotriacetate in the intracellular. nitrilotriacetate,FMNH2:oxygen oxidoreductase (glyoxylate-forming) (EC 1.14.14.10), encoded by MetaCyc_GJIY_5_MONOMER or MetaCyc_GJIY_2250_MONOMER.
- H(+) + NADH(2-) + FMNH2 + dioxygen <=> 5,6-dimethylbenzimidazole + D-erythrose 4-phosphate(2-) + unknown + NAD(+) in the intracellular. MNXR23444_i (EC 1.14.99.40), encoded by MetaCyc_GJIY_2082_MONOMER.
- selenophosphate + tRNA containing 5-methylaminomethyl-2-thiouridylate <=> tRNA containing 5-methylaminomethyl-2-selenouridine + unknown in the intracellular. MNXR24134_i, encoded by MetaCyc_GJIY_2500_MONOMER.
- H2O + fatty aldehyde + NAD(+) <=> H(+) + NADH(2-) + fatty acid anion in the intracellular. MNXR63220_i (EC 1.2.1.3), encoded by MetaCyc_GJIY_2045_MONOMER or MetaCyc_GJIY_2477_MONOMER.
- H2O + 1,2-diacyl-sn-glycerol <=> H(+) + 2-acylglycerol + fatty acid anion in the intracellular. 1,2-Diacyl-sn-glycerol acylhydrolase (EC 3.1.1.-, 3.1.1.3), no gene assigned.
- 2-acylglycerol <=> a monoacylglycerol in the intracellular. MNXR63184_i, no gene assigned.
- H2O + an acyl-homoserine lactone <=> homoserinium lactone + fatty acid anion in the intracellular. MNXR54793_i (EC 3.5.1.97), encoded by MetaCyc_GJIY_1828_MONOMER.
- H2O + N-butyryl-L-homoserine lactone <=> homoserinium lactone + butyrate in the intracellular. MNXR62136_i (EC 3.5.1.97), encoded by MetaCyc_GJIY_1828_MONOMER.
- H2O + AAI <=> 3-oxooctanoate + homoserinium lactone in the intracellular. MNXR62138_i (EC 3.5.1.97), encoded by MetaCyc_GJIY_1828_MONOMER.
- H2O + N-(3-oxododecanoyl)homoserine lactone <=> homoserinium lactone + 3-oxododecanoate in the intracellular. MNXR20810_i (EC 3.5.1.97), encoded by MetaCyc_GJIY_1828_MONOMER.
- H2O + VAI-2 <=> homoserinium lactone + octanoate in the intracellular. MNXR20813_i (EC 3.5.1.97), no gene assigned.
- H2O + HAI-1 <=> homoserinium lactone + (R)-3-hydroxybutanoate in the intracellular. MNXR20809_i (EC 3.5.1.97), no gene assigned.
- H2O + N-(3-oxohexanoyl)homoserine lactone <=> 3-oxohexanoate + homoserinium lactone in the intracellular. MNXR62137_i (EC 3.5.1.97), encoded by MetaCyc_GJIY_1828_MONOMER.
- (R)-3-hydroxybutanoate + a poly-β-hydroxybutyrate <=> H2O + a poly-β-hydroxybutyrate in the intracellular. MNXR61633_i (EC 3.1.1.75), encoded by MetaCyc_GJIY_758_MONOMER.
- diphosphate(3-) + AMP + octanoyl-CoA(4-) <=> CoA + ATP + octanoate in the intracellular. MNXR2041_i (EC 6.2.1.2, 6.2.1.3), no gene assigned.
- ATP + octanoate + lipoylprotein <=> diphosphate(3-) + AMP + a [lipoyl-carrier protein] N6-octanoyl-L-lysine in the intracellular. MNXR63877_i, no gene assigned.
- a [glycine-cleavage complex H protein] N6-octanoyl-L-lysine + lipoylprotein <=> a [lipoyl-carrier protein] N6-octanoyl-L-lysine + glycine cleavage system lipoyl carrier in the intracellular. MNXR62756_i (EC 2.3.1.-), no gene assigned.
- an octanoyl-[acp] + lipoylprotein <=> a [lipoyl-carrier protein] N6-octanoyl-L-lysine + holo-[acyl-carrier protein] in the intracellular. MNXR63989_i (EC 2.3.1.181), encoded by MetaCyc_GJIY_1262_MONOMER.
- 2 5'-deoxyadenosine + 2 L-methionine zwitterion + a [lipoyl-carrier protein] N6-lipoyl-L-lysine <=> 2 S-adenosyl-L-methionine + a [lipoyl-carrier protein] N6-octanoyl-L-lysine + 2 hydrogen sulfide in the intracellular. MNXR63990_i (EC 2.8.1.8), encoded by MetaCyc_GJIY_1889_MONOMER.
- H(+) + S-adenosyl-L-methionine + cobalt-precorrin-3 <=> S-adenosyl-L-homocysteine + cobalt-precorrin-4 in the intracellular. MNXR37816_i (EC 2.1.1.131), encoded by MetaCyc_GJIY_2074_MONOMER.
- S-adenosyl-L-homocysteine + cobalt-precorrin-5A <=> S-adenosyl-L-methionine + cobalt-precorrin-4 in the intracellular. MNXR37817_i (EC 2.1.1.133), encoded by MetaCyc_GJIY_2070_MONOMER.
- precorrin-7: C44H52N4O14 + S-adenosyl-L-methionine <=> precorrin-8X(7-) + S-adenosyl-L-homocysteine + 2 H(+) in the intracellular. RXN-13826, encoded by MetaCyc_GJIY_2072_MONOMER.
- precorrin-6B + S-adenosyl-L-methionine <=> precorrin-7: C44H52N4O14 + S-adenosyl-L-homocysteine + CO(2) + 3 H(+) in the intracellular. RXN-13824, encoded by MetaCyc_GJIY_2072_MONOMER.
- H(+) + 2 S-adenosyl-L-homocysteine + precorrin-2(7-) <=> 2 S-adenosyl-L-methionine + uroporphyrinogen III(8-) in the intracellular. MNXR5286_i (EC 2.1.1.107), encoded by MetaCyc_GJIY_1620_MONOMER or MetaCyc_GJIY_2069_MONOMER.
- H(+) + S-adenosyl-L-homocysteine + acetate + precorrin-6A <=> precorrin-5(8-) + S-adenosyl-L-methionine + H2O in the intracellular. MNXR32316_i (EC 2.1.1.152), encoded by MetaCyc_GJIY_2068_MONOMER.
- H(+) + S-adenosyl-L-homocysteine + a protein L-β-isoaspartate α-methyl ester <=> S-adenosyl-L-methionine + a [protein]-L-β-isoaspartate in the intracellular. MNXR19361_i (EC 2.1.1.77), encoded by MetaCyc_GJIY_2455_MONOMER or MetaCyc_GJIY_3157_MONOMER.
- H(+) + S-adenosyl-L-homocysteine + ubiquinol-9 <=> S-adenosyl-L-methionine + 3-demethylubiquinol-9 in the intracellular. MNXR35271_i (EC 2.1.1.64), encoded by MetaCyc_GJIY_219_MONOMER.
- H(+) + ubiquinol-7 + S-adenosyl-L-homocysteine <=> S-adenosyl-L-methionine + 3-demethylubiquinol-7 in the intracellular. MNXR23718_i (EC 2.1.1.64), encoded by MetaCyc_GJIY_219_MONOMER.
- H(+) + an ubiquinol + S-adenosyl-L-homocysteine <=> S-adenosyl-L-methionine + a demethylated ubiquinol in the intracellular. MNXR21696_i (EC 2.1.1.64), encoded by MetaCyc_GJIY_219_MONOMER.
- H(+) + S-adenosyl-L-homocysteine + ubiquinol-8 <=> S-adenosyl-L-methionine + 3-demethylubiquinol-8 in the intracellular. MNXR1632_i (EC 2.1.1.64), no gene assigned.
- H(+) + S-adenosyl-L-homocysteine + ubiquinol-6 <=> S-adenosyl-L-methionine + 3-demethylubiquinol-6 in the intracellular. MNXR13760_i (EC 2.1.1.64), encoded by MetaCyc_GJIY_219_MONOMER.
- H(+) + S-adenosyl-L-homocysteine + ubiquinol-10 <=> S-adenosyl-L-methionine + 3-demethylubiquinol-10 in the intracellular. MNXR23725_i (EC 2.1.1.64), no gene assigned.
- H(+) + S-adenosyl-L-homocysteine + a tRNA containing 5-methyluridine54 <=> S-adenosyl-L-methionine + a tRNA uridine54 in the intracellular. MNXR64212_i (EC 2.1.1.35), encoded by MetaCyc_GJIY_200_MONOMER.
- 2 H(+) + an epoxyqueuosine34 in tRNA + adenine + L-methionine zwitterion <=> a 7-aminomethyl-7-deazaguanosine34 in tRNA + S-adenosyl-L-methionine in the intracellular. MNXR24120_i (EC 2.4.99.17), encoded by MetaCyc_GJIY_1577_MONOMER.
- 7-ammoniomethyl-7-deazaguanine + a guanine34 in tRNA <=> a 7-aminomethyl-7-deazaguanosine34 in tRNA + guanine in the intracellular. MNXR63854_i (EC 2.4.2.29), encoded by MetaCyc_GJIY_1626_MONOMER.
- H2O + guanosine <=> aldehydo-D-ribose + guanine in the intracellular. MNXR24172_i (EC 3.2.2.1), no gene assigned.
- beta-D-ribose <=> aldehydo-D-ribose in the intracellular. MNXR24255_i, no gene assigned.
- H2O + adenosine <=> adenine + aldehydo-D-ribose in the intracellular. MNXR20082_i (EC 3.2.2.7), encoded by MetaCyc_GJIY_1743_MONOMER.
- H(+) + ADP + D-ribose 5-phosphate <=> aldehydo-D-ribose + ATP in the intracellular. MNXR62118_i (EC 2.7.1.15), encoded by MetaCyc_GJIY_3549_MONOMER.
- H2O + uridine <=> uracil + aldehydo-D-ribose in the intracellular. MNXR6175_i (EC 3.2.2.3), encoded by MetaCyc_GJIY_1743_MONOMER.
- H2O + cytidine <=> aldehydo-D-ribose + cytosine in the intracellular. MNXR5507_i (EC 3.2.2.-), no gene assigned.
- uracil + an AP(apurinic or apyrimidinic) site created by glycosylic bond cleavage <=> a DNA with uracil in the intracellular. MNXR24137_i (EC 3.2.2.27), encoded by MetaCyc_GJIY_412_MONOMER.
- adenine + 2'-(5''-triphosphoribosyl)-3'-dephospho-CoA <=> ATP + 3'-dephospho-CoA(2-) in the intracellular. ATP:3'-dephospho-CoA 5-triphosphoribosyltransferase (EC 2.7.8.25), encoded by MetaCyc_GJIY_3721_MONOMER.
- 5'-chloro-5'-deoxyadenosine + phosphate <=> 5-chloro-5-deoxyribose 1-phosphate + adenine in the intracellular. MNXR21667_i (EC 2.4.2.1), encoded by MetaCyc_GJIY_3280_MONOMER.
- 5'-deoxy-5'-fluoroadenosine + phosphate <=> 5-fluoro-5-deoxy-D-ribose-1-phosphate + adenine in the intracellular. MNXR21687_i (EC 2.4.2.1), encoded by MetaCyc_GJIY_3280_MONOMER.
- 5-fluoro-5-deoxy-D-ribose-1-phosphate <=> 5-fluoro-5-deoxy-d-ribulose-1-phosphate in the intracellular. MNXR21688_i (EC 5.3.1.-), no gene assigned.
- fluoroacetaldehyde + glycerone phosphate <=> 5-fluoro-5-deoxy-d-ribulose-1-phosphate in the intracellular. MNXR21689_i, no gene assigned.
- H(+) + queuine + a guanine34 in tRNA <=> guanine + queuosine at position 34 of a tRNA in the intracellular. MNXR62085_i (EC 2.4.2.29), encoded by MetaCyc_GJIY_1626_MONOMER.
- an epoxyqueuosine34 in tRNA <=> queuosine at position 34 of a tRNA in the intracellular. MNXR49556_i, encoded by MetaCyc_GJIY_2800_MONOMER.
- S-adenosyl-L-homocysteine + a methylated methyl acceptor <=> S-adenosyl-L-methionine + a demethylated methyl acceptor in the intracellular. MNXR49698_i (EC 2.1.1.-), no gene assigned.
- S-adenosyl-L-homocysteine + N7-methylguanine46 in tRNA <=> guanine46 in tRNA + S-adenosyl-L-methionine in the intracellular. MNXR24845_i (EC 2.1.1.33), encoded by MetaCyc_GJIY_1141_MONOMER.
- 5'-deoxy-5'-fluoroadenosine + L-methionine zwitterion <=> S-adenosyl-L-methionine + fluoride in the intracellular. S-adenosyl-L-methionine:fluoride adenosyltransferase (EC 2.5.1.63), no gene assigned.
- H(+) + S-adenosyl-L-homocysteine + a DNA-N4-methylcytosine <=> DNA-Cytosines + S-adenosyl-L-methionine in the intracellular. MNXR61481_i (EC 2.1.1.113), encoded by MetaCyc_GJIY_962_MONOMER.
- 2 H(+) + S-adenosyl-L-methionine + cobalt-precorrin-7 <=> CO(2) + S-adenosyl-L-homocysteine + cobalt-precorrin-8x in the intracellular. MNXR9219_i (EC 2.1.1.196), no gene assigned.
- cobalt-precorrin-8x <=> cobyrinate in the intracellular. MNXR37818_i, encoded by MetaCyc_GJIY_2076_MONOMER.
- 2 H2O + 2 ATP + 2 L-glutamine zwitterion + cobyrinate <=> 3 H(+) + 2 ADP + 2 L-glutamate + 2 phosphate + cob(II)yrinic acid a,c diamide(4-) in the intracellular. MNXR63614_i (EC 6.3.5.11), encoded by MetaCyc_GJIY_2062_MONOMER.
- 3 H(+) + flavin mononucleotide + 2 cob(I)yrinate a,c-diamide <=> FMNH2 + 2 cob(II)yrinic acid a,c diamide(4-) in the intracellular. MNXR62101_i (EC 1.16.8.1), encoded by MetaCyc_GJIY_2082_MONOMER.
- 2 H(+) + H2O + hnu + flavin mononucleotide + fatty acid anion <=> FMNH2 + aldehyde + dioxygen in the intracellular. Alkanal,reduced-FMN:oxygen oxidoreductase (1-hydroxylating, luminescing) (EC 1.14.14.3), encoded by MetaCyc_GJIY_243_MONOMER.
- a primary alcohol + an oxidized azurin <=> aldehyde + a reduced azurin in the intracellular. alcohol:azurin oxidoreductase (EC 1.1.9.1), encoded by MetaCyc_GJIY_489_MONOMER or MetaCyc_GJIY_885_MONOMER or MetaCyc_GJIY_3194_MONOMER.
- 2 an oxidized cytochrome cL + a primary alcohol <=> 2 a reduced cytochrome cL + aldehyde in the intracellular. MNXR37386_i (EC 1.1.2.7), encoded by MetaCyc_GJIY_489_MONOMER or MetaCyc_GJIY_885_MONOMER or MetaCyc_GJIY_3194_MONOMER.
- a primary alcohol + 2 an oxidized cytochrome c550 <=> aldehyde + 2 a reduced cytochrome c550 in the intracellular. MNXR37387_i (EC 1.1.2.8), encoded by MetaCyc_GJIY_489_MONOMER or MetaCyc_GJIY_885_MONOMER or MetaCyc_GJIY_1414_MONOMER or MetaCyc_GJIY_1681_MONOMER or MetaCyc_GJIY_3194_MONOMER.
- H2O + aldehyde + NADP(+) <=> 2 H(+) + NADPH + fatty acid anion in the intracellular. aldehyde:NADP+ oxidoreductase (EC 1.2.1.4, 1.2.1.5), encoded by MetaCyc_GJIY_291_MONOMER or MetaCyc_GJIY_555_MONOMER or MetaCyc_GJIY_1396_MONOMER or MetaCyc_GJIY_1644_MONOMER.
- H2O + monocarboxylic acid amide <=> H(+) + NH4(+) + fatty acid anion in the intracellular. Monocarboxylic acid amide amidohydrolase (EC 3.5.1.4), encoded by MetaCyc_GJIY_3374_MONOMER.
- H(+) + NH4(+) <=> NH4(+) in the intracellular. MNXR24226_i, no gene assigned.
- H(+) + 2-iminoacetate + H2O <=> NH4(+) + glyoxylate in the intracellular. MNXR62931_i (EC 1.4.3.19), no gene assigned.
- 2 H2O + acetyl-CoA(4-) <=> 5 H(+) + CoA + glyoxylate in the intracellular. MNXR22522_i, no gene assigned.
- D-threo-isocitrate(3-) <=> succinate(2-) + glyoxylate in the intracellular. MNXR3074_i (EC 4.1.3.1), encoded by MetaCyc_GJIY_3382_MONOMER.
- H2O + ammoniodiacetate <=> 2 H(+) + glycine + glyoxylate in the intracellular. MNXR23967_i, no gene assigned.
- H(+) + glycine + succinyl-CoA <=> CoA + CO(2) + 5-aminolevulinate in the intracellular. MNXR61836_i (EC 2.3.1.37), encoded by MetaCyc_GJIY_1471_MONOMER.
- H(+) + a 2(R)-hydroperoxy fatty acid <=> CO(2) + H2O + fatty aldehyde in the intracellular. MNXR63219_i, no gene assigned.
- H2O + fatty aldehyde + NAD(+) <=> 2 H(+) + NADH(2-) + a straight chain 2,3,4-saturated fatty acid in the intracellular. MNXR64148_i (EC 1.2.1.-), no gene assigned.
- diphosphate(3-) + AMP + a straight chain 2,3,4-saturated fatty acyl CoA <=> CoA + ATP + a straight chain 2,3,4-saturated fatty acid in the intracellular. MNXR64149_i (EC 6.2.1.-), no gene assigned.
- NADH(2-) + H2O <=> (6S)-6beta-hydroxy-1,4,5,6-tetrahydronicotinamide adenine dinucleotide in the intracellular. MNXR22348_i, no gene assigned.
- 2 H(+) + NADH(2-) + 5-methylsalicylate + dioxygen <=> CO(2) + H2O + NAD(+) + 4-methylcatechol in the intracellular. MNXR20832_i (EC 1.14.13.1), encoded by MetaCyc_GJIY_2459_MONOMER.
- CO(2) + 2 reduced ferredoxin + succinyl-CoA <=> CoA + 2 oxidized ferredoxin + 2-oxoglutarate in the intracellular. MNXR61480_i (EC 1.2.7.3), no gene assigned.
- H(+) + 2-oxoglutarate + an aminated amine donor <=> L-glutamate + a deaminated amine donor in the intracellular. MNXR62712_i (EC 2.6.1.-), no gene assigned.
- 2 H(+) + diphosphate(3-) + AMP + glutamyl-queuosine at position 34 of a tRNAAsp <=> ATP + L-glutamate + queuosine at position 34 of a tRNAAsp in the intracellular. MNXR63924_i (EC 2.4.1.-), encoded by MetaCyc_GJIY_1990_MONOMER.
- dTDP-4-amino-4,6-dideoxy-D-galactose + 2-oxoglutarate <=> dTDP-4-dehydro-6-deoxy-alpha-D-glucose + L-glutamate in the intracellular. dTDP-4-amino-4,6-dideoxy-D-galactose:2-oxoglutarate aminotransferase (EC 2.6.1.-, 2.6.1.59), no gene assigned.
- 2-oxoglutarate + aromatic amino acid <=> L-glutamate + an aromatic oxo-acid in the intracellular. MNXR61606_i (EC 2.6.1.57), encoded by MetaCyc_GJIY_3432_MONOMER.